Pathway: Monobactam biosynthesis - Aeromonas salmonicida O23A
KEGG pathway aeo00261
Organism: Aeromonas salmonicida O23A (Prokaryotes > Bacteria > other Gammaproteobacteria > Aeromonas)
Projected from a reference pathway through KEGG orthologs, so not all of it need apply to this organism.
Class: Metabolism > Biosynthesis of other secondary metabolites

[Reactions]
  L-Aspartate => 4-Phospho-L-aspartate. ATP + L-Aspartate <=> ADP + 4-Phospho-L-aspartate (R00480, EC 2.7.2.4). Catalysed by aspartate kinase: O23A_p1778, O23A_p4275; bifunctional aspartokinase / homoserine dehydrogenase 1: O23A_p2304; bifunctional aspartokinase / homoserine dehydrogenase 2: O23A_p4259.
  Sulfate => Adenylyl sulfate. ATP + Sulfate <=> Diphosphate + Adenylyl sulfate (R00529, EC 2.7.7.4). Catalysed by sulfate adenylyltransferase subunit 1: O23A_p4426; sulfate adenylyltransferase subunit 2: O23A_p4425.
  Pyruvate + L-Aspartate 4-semialdehyde => (2S,4S)-4-Hydroxy-2,3,4,5-tetrahydrodipicolinate. L-Aspartate 4-semialdehyde + Pyruvate <=> (2S,4S)-4-Hydroxy-2,3,4,5-tetrahydrodipicolinate + H2O (R10147, EC 4.3.3.7). Catalysed by 4-hydroxy-tetrahydrodipicolinate synthase: O23A_p2769, O23A_p3153.
  (2S,4S)-4-Hydroxy-2,3,4,5-tetrahydrodipicolinate => 2,3,4,5-Tetrahydrodipicolinate. 2,3,4,5-Tetrahydrodipicolinate + NAD+ + H2O <=> (2S,4S)-4-Hydroxy-2,3,4,5-tetrahydrodipicolinate + NADH + H+ (R04198, EC 1.17.1.8). Catalysed by 4-hydroxy-tetrahydrodipicolinate reductase: O23A_p0869.
  (2S,4S)-4-Hydroxy-2,3,4,5-tetrahydrodipicolinate => 2,3,4,5-Tetrahydrodipicolinate. 2,3,4,5-Tetrahydrodipicolinate + NADP+ + H2O <=> (2S,4S)-4-Hydroxy-2,3,4,5-tetrahydrodipicolinate + NADPH + H+ (R04199, EC 1.17.1.8). Catalysed by 4-hydroxy-tetrahydrodipicolinate reductase: O23A_p0869.

[Other genes on the map]
  O23A_p0920: Aspartate-semialdehyde dehydrogenase [K00133; EC 1.2.1.11]
  O23A_p1633: Aspartate-semialdehyde dehydrogenase [K00133; EC 1.2.1.11]
